AGORA2 Erysipelotrichaceae nov ERR1022369: Transport, extracellular (part 2 of 2)
Organism: Erysipelotrichaceae nov ERR1022369
107 reactions and 261 genes.

50. Glycyl-L-proline transport via ABC system (GLYPROabc)
   ATP [cytosol] + Glycylproline [extracellular space] + Water [cytosol] => ADP [cytosol] + Glycylproline [cytosol] + proton [cytosol] + hydrogenphosphate [cytosol]
   Genes: (ERR1022369.contigs.RAST.CDS.2464 or ERR1022369.contigs.RAST.CDS.4070) or (ERR1022369.contigs.RAST.CDS.4068 or ERR1022369.contigs.RAST.CDS.2462) or (ERR1022369.contigs.RAST.CDS.4069 or ERR1022369.contigs.RAST.CDS.2463) or ERR1022369.contigs.RAST.CDS.2460 or ERR1022369.contigs.RAST.CDS.4083

51. Glycyl-L-tyrosine transport via ABC system (GLYTYRabc)
   ATP [cytosol] + Glycyl-L-tyrosine [extracellular space] + Water [cytosol] => ADP [cytosol] + Glycyl-L-tyrosine [cytosol] + proton [cytosol] + hydrogenphosphate [cytosol]
   Genes: (ERR1022369.contigs.RAST.CDS.4070 or ERR1022369.contigs.RAST.CDS.2464) or (ERR1022369.contigs.RAST.CDS.2462 or ERR1022369.contigs.RAST.CDS.4068) or (ERR1022369.contigs.RAST.CDS.4069 or ERR1022369.contigs.RAST.CDS.2463) or ERR1022369.contigs.RAST.CDS.2460 or ERR1022369.contigs.RAST.CDS.4083

52. H2O Transport via Diffusion (H2Ot)
   Water [extracellular space] <=> Water [cytosol]

53. Heme transport via ABC system (HEMEti), EC 3.6.3.41
   ATP [cytosol] + Water [cytosol] + Protoheme [extracellular space] => ADP [cytosol] + proton [cytosol] + Protoheme [cytosol] + hydrogenphosphate [cytosol]

54. Mercury (Hg+2) ABC transporter (HG2abc)
   ATP [cytosol] + Water [cytosol] + Hg2+ [cytosol] => ADP [cytosol] + proton [cytosol] + Hg2+ [extracellular space] + hydrogenphosphate [cytosol]
   Genes: ERR1022369.contigs.RAST.CDS.2563 or ERR1022369.contigs.RAST.CDS.1696

55. Hypoxanthine Transport (HYXNt)
   Hypoxanthine [extracellular space] <=> Hypoxanthine [cytosol]
   Genes: ERR1022369.contigs.RAST.CDS.1128 or ERR1022369.contigs.RAST.CDS.2581

56. L-isoleucine transport via ABC system (ILEabc)
   ATP [cytosol] + Water [cytosol] + L-isoleucine [extracellular space] => ADP [cytosol] + proton [cytosol] + L-isoleucine [cytosol] + hydrogenphosphate [cytosol]
   Genes: ERR1022369.contigs.RAST.CDS.4065 or ERR1022369.contigs.RAST.CDS.4061 or ERR1022369.contigs.RAST.CDS.4063 or (ERR1022369.contigs.RAST.CDS.1303 or ERR1022369.contigs.RAST.CDS.4064) or ERR1022369.contigs.RAST.CDS.4062

57. L-isoleucine reversible transport via proton symport (ILEt2r)
   proton [extracellular space] + L-isoleucine [extracellular space] <=> proton [cytosol] + L-isoleucine [cytosol]
   Genes: ERR1022369.contigs.RAST.CDS.4662 or (ERR1022369.contigs.RAST.CDS.1643 or ERR1022369.contigs.RAST.CDS.1642)

58. L-leucine transport via ABC system (LEUabc)
   ATP [cytosol] + Water [cytosol] + L-leucine [extracellular space] => ADP [cytosol] + proton [cytosol] + L-leucine [cytosol] + hydrogenphosphate [cytosol]
   Genes: ERR1022369.contigs.RAST.CDS.4065 or ERR1022369.contigs.RAST.CDS.4061 or ERR1022369.contigs.RAST.CDS.4063 or (ERR1022369.contigs.RAST.CDS.4064 or ERR1022369.contigs.RAST.CDS.1303) or ERR1022369.contigs.RAST.CDS.4062

59. L-leucine reversible transport via proton symport (LEUt2r)
   proton [extracellular space] + L-leucine [extracellular space] <=> proton [cytosol] + L-leucine [cytosol]
   Genes: ERR1022369.contigs.RAST.CDS.4662 or (ERR1022369.contigs.RAST.CDS.1643 or ERR1022369.contigs.RAST.CDS.1642)

60. maltose transport via ABC system (MALTabc), EC 3.6.3.19
   ATP [cytosol] + Water [cytosol] + Maltose [extracellular space] => ADP [cytosol] + proton [cytosol] + Maltose [cytosol] + hydrogenphosphate [cytosol]
   Genes: (ERR1022369.contigs.RAST.CDS.3230 and unknown genes or (ERR1022369.contigs.RAST.CDS.1669 or ERR1022369.contigs.RAST.CDS.1737)

61. maltose transport via PEP:Pyr PTS (MALTpts)
   Maltose [extracellular space] + Phosphoenolpyruvate [cytosol] => Maltose 6-phosphate [cytosol] + Pyruvate [cytosol]
   Genes: (ERR1022369.contigs.RAST.CDS.2980 or ERR1022369.contigs.RAST.CDS.828) and (ERR1022369.contigs.RAST.CDS.2980 or ERR1022369.contigs.RAST.CDS.828) and unknown gene and ERR1022369.contigs.RAST.CDS.2466

62. D-mannose transport via PEP:Pyr PTS (MANpts)
   D-Mannose [extracellular space] + Phosphoenolpyruvate [cytosol] => D-Mannose 6-phosphate [cytosol] + Pyruvate [cytosol]
   Genes: (ERR1022369.contigs.RAST.CDS.2789 or ERR1022369.contigs.RAST.CDS.1866 or ERR1022369.contigs.RAST.CDS.79 or ERR1022369.contigs.RAST.CDS.2695 or ERR1022369.contigs.RAST.CDS.847 or ERR1022369.contigs.RAST.CDS.1435 or ERR1022369.contigs.RAST.CDS.240 or ERR1022369.contigs.RAST.CDS.3098 or ERR1022369.contigs.RAST.CDS.1327 or ERR1022369.contigs.RAST.CDS.2237 or ERR1022369.contigs.RAST.CDS.4531 or ERR1022369.contigs.RAST.CDS.2803 or ERR1022369.contigs.RAST.CDS.1964 or ERR1022369.contigs.RAST.CDS.1682 or ERR1022369.contigs.RAST.CDS.4477 or ERR1022369.contigs.RAST.CDS.481 or ERR1022369.contigs.RAST.CDS.61 or ERR1022369.contigs.RAST.CDS.848 or ERR1022369.contigs.RAST.CDS.1631 or ERR1022369.contigs.RAST.CDS.4554 or ERR1022369.contigs.RAST.CDS.341 or ERR1022369.contigs.RAST.CDS.3937 or ERR1022369.contigs.RAST.CDS.568 or ERR1022369.contigs.RAST.CDS.2197 or ERR1022369.contigs.RAST.CDS.4476 or ERR1022369.contigs.RAST.CDS.2770) or ((ERR1022369.contigs.RAST.CDS.4530 or ERR1022369.contigs.RAST.CDS.2236 or ERR1022369.contigs.RAST.CDS.1632 or ERR1022369.contigs.RAST.CDS.4555 or ERR1022369.contigs.RAST.CDS.239 or ERR1022369.contigs.RAST.CDS.1681 or ERR1022369.contigs.RAST.CDS.1436 or ERR1022369.contigs.RAST.CDS.1326 or ERR1022369.contigs.RAST.CDS.1865 or ERR1022369.contigs.RAST.CDS.480 or ERR1022369.contigs.RAST.CDS.4475 or ERR1022369.contigs.RAST.CDS.380 or ERR1022369.contigs.RAST.CDS.2788 or ERR1022369.contigs.RAST.CDS.1965 or ERR1022369.contigs.RAST.CDS.2696 or ERR1022369.contigs.RAST.CDS.1090 or ERR1022369.contigs.RAST.CDS.62 or ERR1022369.contigs.RAST.CDS.2769 or ERR1022369.contigs.RAST.CDS.382 or ERR1022369.contigs.RAST.CDS.567 or ERR1022369.contigs.RAST.CDS.2196 or ERR1022369.contigs.RAST.CDS.3097) and (ERR1022369.contigs.RAST.CDS.4480 or ERR1022369.contigs.RAST.CDS.809 or ERR1022369.contigs.RAST.CDS.2786 or ERR1022369.contigs.RAST.CDS.850 or ERR1022369.contigs.RAST.CDS.65 or ERR1022369.contigs.RAST.CDS.76 or ERR1022369.contigs.RAST.CDS.851 or ERR1022369.contigs.RAST.CDS.1439 or ERR1022369.contigs.RAST.CDS.3094 or ERR1022369.contigs.RAST.CDS.4557 or ERR1022369.contigs.RAST.CDS.2234 or ERR1022369.contigs.RAST.CDS.2767 or ERR1022369.contigs.RAST.CDS.1862 or ERR1022369.contigs.RAST.CDS.382 or ERR1022369.contigs.RAST.CDS.1325 or ERR1022369.contigs.RAST.CDS.64 or ERR1022369.contigs.RAST.CDS.2997 or ERR1022369.contigs.RAST.CDS.1634 or ERR1022369.contigs.RAST.CDS.569 or ERR1022369.contigs.RAST.CDS.1678 or ERR1022369.contigs.RAST.CDS.380 or ERR1022369.contigs.RAST.CDS.4 or ERR1022369.contigs.RAST.CDS.2235 or ERR1022369.contigs.RAST.CDS.1966 or ERR1022369.contigs.RAST.CDS.77) and (ERR1022369.contigs.RAST.CDS.2235 or ERR1022369.contigs.RAST.CDS.4556 or ERR1022369.contigs.RAST.CDS.3096 or ERR1022369.contigs.RAST.CDS.77 or ERR1022369.contigs.RAST.CDS.1966 or ERR1022369.contigs.RAST.CDS.380 or ERR1022369.contigs.RAST.CDS.1437 or ERR1022369.contigs.RAST.CDS.2768 or ERR1022369.contigs.RAST.CDS.64 or ERR1022369.contigs.RAST.CDS.808 or ERR1022369.contigs.RAST.CDS.793 or ERR1022369.contigs.RAST.CDS.2195 or ERR1022369.contigs.RAST.CDS.382 or ERR1022369.contigs.RAST.CDS.2801 or ERR1022369.contigs.RAST.CDS.479 or ERR1022369.contigs.RAST.CDS.2787 or ERR1022369.contigs.RAST.CDS.3943 or ERR1022369.contigs.RAST.CDS.1633 or ERR1022369.contigs.RAST.CDS.851 or ERR1022369.contigs.RAST.CDS.809 or ERR1022369.contigs.RAST.CDS.850 or ERR1022369.contigs.RAST.CDS.238) and ERR1022369.contigs.RAST.CDS.2466 and unknown gene)

63. L-methionyl-L-alanine transport via ABC system (METALAabc)
   ATP [cytosol] + Water [cytosol] + L-methionyl-L-alanine [extracellular space] => ADP [cytosol] + proton [cytosol] + L-methionyl-L-alanine [cytosol] + hydrogenphosphate [cytosol]
   Genes: (ERR1022369.contigs.RAST.CDS.4070 or ERR1022369.contigs.RAST.CDS.2464) or (ERR1022369.contigs.RAST.CDS.2462 or ERR1022369.contigs.RAST.CDS.4068) or (ERR1022369.contigs.RAST.CDS.4069 or ERR1022369.contigs.RAST.CDS.2463) or ERR1022369.contigs.RAST.CDS.2460 or ERR1022369.contigs.RAST.CDS.4083

64. D-methionine transport via ABC system (METDabc)
   ATP [cytosol] + Water [cytosol] + D-Methionine [extracellular space] => ADP [cytosol] + proton [cytosol] + D-Methionine [cytosol] + hydrogenphosphate [cytosol]
   Genes: unknown gene and ERR1022369.contigs.RAST.CDS.3967 and ERR1022369.contigs.RAST.CDS.3968

65. L-methionine S-oxide transport via ABC system (METSOX1abc)
   ATP [cytosol] + Water [cytosol] + L-Methionine Sulfoxide [extracellular space] => ADP [cytosol] + proton [cytosol] + L-Methionine Sulfoxide [cytosol] + hydrogenphosphate [cytosol]
   Genes: unknown gene and ERR1022369.contigs.RAST.CDS.3967 and ERR1022369.contigs.RAST.CDS.3968

66. L-methionine R-oxide transport via ABC system (METSOX2abc)
   ATP [cytosol] + Water [cytosol] + L-methionine-R-sulfoxide [extracellular space] => ADP [cytosol] + proton [cytosol] + L-methionine-R-sulfoxide [cytosol] + hydrogenphosphate [cytosol]
   Genes: ERR1022369.contigs.RAST.CDS.3968 and unknown gene and ERR1022369.contigs.RAST.CDS.3967

67. L-methionine transport via ABC system (METabc)
   ATP [cytosol] + Water [cytosol] + L-methionine [extracellular space] => ADP [cytosol] + proton [cytosol] + L-methionine [cytosol] + hydrogenphosphate [cytosol]
   Genes: unknown gene and ERR1022369.contigs.RAST.CDS.3967 and ERR1022369.contigs.RAST.CDS.3968

68. Menaquinone secretion (menaquinone 7) (MK7te)
   Menaquinone 7 [extracellular space] => Menaquinone 7 [cytosol]

69. mannitol transport via PEP:Pyr PTS (MNLpts)
   D-Mannitol [extracellular space] + Phosphoenolpyruvate [cytosol] => D-Mannitol 1-phosphate [cytosol] + Pyruvate [cytosol]
   Genes: ERR1022369.contigs.RAST.CDS.2466 and (ERR1022369.contigs.RAST.CDS.1504 or ERR1022369.contigs.RAST.CDS.4441) and (ERR1022369.contigs.RAST.CDS.2683 or ERR1022369.contigs.RAST.CDS.2718 or ERR1022369.contigs.RAST.CDS.1506 or ERR1022369.contigs.RAST.CDS.4443 or ERR1022369.contigs.RAST.CDS.2710) and (ERR1022369.contigs.RAST.CDS.1504 or ERR1022369.contigs.RAST.CDS.4441) and unknown gene

70. manganese transport in via proton symport (MNt2)
   proton [extracellular space] + Mn2+ [extracellular space] => proton [cytosol] + Mn2+ [cytosol]

71. Transport of Ammonium ion (NH4tb), EC 3.2.1.18
   Ammonium [extracellular space] <=> Ammonium [cytosol]

72. NMN permease (NMNP)
   NMN [extracellular space] => NMN [cytosol]
   Genes: ERR1022369.contigs.RAST.CDS.4231

73. nitrate transport via ABC system (NO3abc)
   ATP [cytosol] + Water [cytosol] + Nitrate [extracellular space] => ADP [cytosol] + proton [cytosol] + Nitrate [cytosol] + hydrogenphosphate [cytosol]
   Genes: ERR1022369.contigs.RAST.CDS.4016

74. O2 transport in via diffusion (O2t5i)
   O2 [extracellular space] => O2 [cytosol]

75. Lead (Pb+2) ABC transporter (PBt)
   ATP [cytosol] + Water [cytosol] + Lead [cytosol] => ADP [cytosol] + proton [cytosol] + Lead [extracellular space] + hydrogenphosphate [cytosol]
   Genes: ERR1022369.contigs.RAST.CDS.2563 or ERR1022369.contigs.RAST.CDS.1696

76. L-phenylalanine reversible transport via proton symport (PHEt2r)
   proton [extracellular space] + L-phenylalanine [extracellular space] <=> proton [cytosol] + L-phenylalanine [cytosol]

77. phosphate transport via ABC system (PIabc), EC 3.6.3.27
   ATP [cytosol] + Water [cytosol] + hydrogenphosphate [extracellular space] => ADP [cytosol] + proton [cytosol] + 2 hydrogenphosphate [cytosol]
   Genes: ERR1022369.contigs.RAST.CDS.3565 and ERR1022369.contigs.RAST.CDS.3566 and ERR1022369.contigs.RAST.CDS.3567 and (ERR1022369.contigs.RAST.CDS.2746 or ERR1022369.contigs.RAST.CDS.3564)

78. PIt7ir
   3 Sodium [extracellular space] + hydrogenphosphate [extracellular space] => 3 Sodium [cytosol] + hydrogenphosphate [cytosol]
   Genes: ERR1022369.contigs.RAST.CDS.3374 or ERR1022369.contigs.RAST.CDS.939 or ERR1022369.contigs.RAST.CDS.3569

79. Pantothenate sodium symporter (PNTOt4)
   Sodium [extracellular space] + (R)-Pantothenate [extracellular space] => Sodium [cytosol] + (R)-Pantothenate [cytosol]

80. 3-phenylpropionate transport via proton symport, reversible (PPPNt2r)
   proton [extracellular space] + Phenylpropanoate [extracellular space] <=> proton [cytosol] + Phenylpropanoate [cytosol]
   Genes: ERR1022369.contigs.RAST.CDS.3685

81. L-proline transport via ABC system (PROabc)
   ATP [cytosol] + Water [cytosol] + L-proline [extracellular space] => ADP [cytosol] + proton [cytosol] + hydrogenphosphate [cytosol] + L-proline [cytosol]
   Genes: (ERR1022369.contigs.RAST.CDS.785 or ERR1022369.contigs.RAST.CDS.1341 or ERR1022369.contigs.RAST.CDS.1843) or ERR1022369.contigs.RAST.CDS.1340

82. Putrescine-ABC transport (PTRCabc), EC 3.6.3.31
   ATP [cytosol] + Water [cytosol] + Putrescine [extracellular space] => ADP [cytosol] + proton [cytosol] + hydrogenphosphate [cytosol] + Putrescine [cytosol]
   Genes: ERR1022369.contigs.RAST.CDS.173 and unknown genes and ERR1022369.contigs.RAST.CDS.174 and unknown genes and ERR1022369.contigs.RAST.CDS.172

83. riboflavin transport in via proton symport reversible (RIBFLVt2r)
   proton [extracellular space] + Riboflavin [extracellular space] <=> proton [cytosol] + Riboflavin [cytosol]
   Genes: ERR1022369.contigs.RAST.CDS.306 or ERR1022369.contigs.RAST.CDS.189

84. salicin transport via PEP:Pyr PTS (SALCpts)
   Phosphoenolpyruvate [cytosol] + Salicin [extracellular space] => Pyruvate [cytosol] + Salicin 6-phosphate [cytosol]
   Genes: unknown gene and (ERR1022369.contigs.RAST.CDS.2204 or ERR1022369.contigs.RAST.CDS.4605 or ERR1022369.contigs.RAST.CDS.4543 or ERR1022369.contigs.RAST.CDS.296) and (ERR1022369.contigs.RAST.CDS.4605 or ERR1022369.contigs.RAST.CDS.2204 or ERR1022369.contigs.RAST.CDS.4543 or ERR1022369.contigs.RAST.CDS.296) and ERR1022369.contigs.RAST.CDS.2466 and (ERR1022369.contigs.RAST.CDS.4543 or ERR1022369.contigs.RAST.CDS.296 or ERR1022369.contigs.RAST.CDS.4605 or ERR1022369.contigs.RAST.CDS.2204)

85. D sorbitol transport via PEPPyr PTS (SBTpts)
   Phosphoenolpyruvate [cytosol] + D-glucitol [extracellular space] => Pyruvate [cytosol] + D-Sorbitol 6-phosphate [cytosol]
   Genes: (ERR1022369.contigs.RAST.CDS.30 or ERR1022369.contigs.RAST.CDS.1247) and (ERR1022369.contigs.RAST.CDS.1248 or ERR1022369.contigs.RAST.CDS.1252 or ERR1022369.contigs.RAST.CDS.32 or ERR1022369.contigs.RAST.CDS.31) and ERR1022369.contigs.RAST.CDS.2466 and unknown gene and (ERR1022369.contigs.RAST.CDS.1253 or ERR1022369.contigs.RAST.CDS.1249)

86. sulfate transport in via proton symport (SO4t2)
   proton [extracellular space] + sulfate [extracellular space] <=> proton [cytosol] + sulfate [cytosol]

87. spermidine transport via ABC system (SPMDabc), EC 3.6.3.31
   ATP [cytosol] + Water [cytosol] + Spermidine [extracellular space] => ADP [cytosol] + proton [cytosol] + hydrogenphosphate [cytosol] + Spermidine [cytosol]
   Genes: ERR1022369.contigs.RAST.CDS.172 and unknown genes and ERR1022369.contigs.RAST.CDS.174 and unknown gene and ERR1022369.contigs.RAST.CDS.173

88. succinate transport via proton symport (SUCCt2r)
   proton [extracellular space] + Succinate [extracellular space] <=> proton [cytosol] + Succinate [cytosol]

89. sucrose transport via PEP:Pyr PTS (SUCpts), EC 2.7.1.69
   Phosphoenolpyruvate [cytosol] + Sucrose [extracellular space] => Pyruvate [cytosol] + Sucrose 6-phosphate [cytosol]
   Genes: unknown genes and ERR1022369.contigs.RAST.CDS.2466 and unknown gene

90. taurine transport via ABC system (TAURabc), EC 3.6.3.36
   ATP [cytosol] + Water [cytosol] + Taurine [extracellular space] => ADP [cytosol] + proton [cytosol] + hydrogenphosphate [cytosol] + Taurine [cytosol]
   Genes: ERR1022369.contigs.RAST.CDS.4016

91. thiamine transport via ABC system (THMabc)
   ATP [cytosol] + Water [cytosol] + Thiamin [extracellular space] => ADP [cytosol] + proton [cytosol] + hydrogenphosphate [cytosol] + Thiamin [cytosol]
   Genes: unknown genes and ERR1022369.contigs.RAST.CDS.328

92. trehalose transport via PEP:Pyr PTS (TREpts), EC 2.7.1.69
   Phosphoenolpyruvate [cytosol] + Trehalose [extracellular space] => Pyruvate [cytosol] + alpha,alpha-Trehalose 6-phosphate [cytosol]
   Genes: ERR1022369.contigs.RAST.CDS.2466 and unknown gene and ERR1022369.contigs.RAST.CDS.2037 and ERR1022369.contigs.RAST.CDS.2037

93. L-tyrosine reversible transport via proton symport (TYRt2r)
   proton [extracellular space] + L-tyrosine [extracellular space] <=> proton [cytosol] + L-tyrosine [cytosol]

94. uracil transport in via proton symport reversible (URAt2r)
   proton [extracellular space] + uracil [extracellular space] <=> proton [cytosol] + uracil [cytosol]
   Genes: ERR1022369.contigs.RAST.CDS.138

95. L-valine transport via ABC system (VALabc)
   ATP [cytosol] + Water [cytosol] + L-valine [extracellular space] => ADP [cytosol] + proton [cytosol] + hydrogenphosphate [cytosol] + L-valine [cytosol]
   Genes: ERR1022369.contigs.RAST.CDS.4065 or ERR1022369.contigs.RAST.CDS.4061 or ERR1022369.contigs.RAST.CDS.4063 or (ERR1022369.contigs.RAST.CDS.4064 or ERR1022369.contigs.RAST.CDS.1303) or ERR1022369.contigs.RAST.CDS.4062

96. L-valine reversible transport via proton symport (VALt2r)
   proton [extracellular space] + L-valine [extracellular space] <=> proton [cytosol] + L-valine [cytosol]
   Genes: ERR1022369.contigs.RAST.CDS.4662 or (ERR1022369.contigs.RAST.CDS.1642 or ERR1022369.contigs.RAST.CDS.1643)

97. zinc transport via ABC system (ZNabc), EC 3.6.3.5
   ATP [cytosol] + Water [cytosol] + Zinc [extracellular space] => ADP [cytosol] + proton [cytosol] + hydrogenphosphate [cytosol] + Zinc [cytosol]
   Genes: unknown gene and ERR1022369.contigs.RAST.CDS.3990 and unknown gene

98. Major Facilitator(MFS) TCDB:2.A.1.14.6 (r2137)
   Chloride [extracellular space] <=> Chloride [cytosol]
   Genes: ERR1022369.contigs.RAST.CDS.3017

99. Copper transport via ABC system (Cuabc), EC 3.6.3.4
   ATP [cytosol] + Cu2+ [extracellular space] + Water [cytosol] => ADP [cytosol] + Cu2+ [cytosol] + proton [cytosol] + hydrogenphosphate [cytosol]
   Genes: ERR1022369.contigs.RAST.CDS.2563 or ERR1022369.contigs.RAST.CDS.1696

100. Copper export via ATPase (Cut1), EC 3.6.3, 3.6.3.4
   ATP [cytosol] + Cu2+ [cytosol] + Water [cytosol] => ADP [cytosol] + Cu2+ [extracellular space] + proton [cytosol] + hydrogenphosphate [cytosol]
   Genes: ERR1022369.contigs.RAST.CDS.2563 or ERR1022369.contigs.RAST.CDS.1696

101. H+/K+ Gastric/Non-Gastric P-ATPase And ABC ATPase (HKt), EC 3.6.3.10, 3.6.3.12
   ATP [cytosol] + Water [cytosol] + potassium [extracellular space] => ADP [cytosol] + proton [extracellular space] + potassium [cytosol] + hydrogenphosphate [cytosol]
   Genes: ERR1022369.contigs.RAST.CDS.3865 or ERR1022369.contigs.RAST.CDS.3864 or ERR1022369.contigs.RAST.CDS.3866

102. potassium transport via uniport reversible (facilitated diffusion) (Kt1r)
   potassium [extracellular space] <=> potassium [cytosol]

103. potassium proton antiporter irreversible (Kt3)
   proton [extracellular space] + potassium [cytosol] => proton [cytosol] + potassium [extracellular space]
   Genes: ERR1022369.contigs.RAST.CDS.3379 or ERR1022369.contigs.RAST.CDS.3861 or (ERR1022369.contigs.RAST.CDS.3380 or ERR1022369.contigs.RAST.CDS.3860 or ERR1022369.contigs.RAST.CDS.3859)

104. magnesium transport via ABC system (MG2abc), EC 3.6.3.2
   ATP [cytosol] + Water [cytosol] + magnesium [extracellular space] => ADP [cytosol] + proton [cytosol] + magnesium [cytosol] + hydrogenphosphate [cytosol]

105. magnesium transport in/out via permease (no H+) (MGt5)
   magnesium [cytosol] <=> magnesium [extracellular space]
   Genes: ERR1022369.contigs.RAST.CDS.3881

106. D-ribose transport out via ABC system (RIBABCte)
   ATP [cytosol] + Water [cytosol] + D-ribose [cytosol] => ADP [cytosol] + proton [cytosol] + hydrogenphosphate [cytosol] + D-ribose [extracellular space]
   Genes: unknown genes and ERR1022369.contigs.RAST.CDS.3778 and unknown gene

107. D-ribose transport via ABC system (RIBabc), EC 3.6.3.17
   ATP [cytosol] + Water [cytosol] + D-ribose [extracellular space] => ADP [cytosol] + proton [cytosol] + hydrogenphosphate [cytosol] + D-ribose [cytosol]
   Genes: unknown genes and ERR1022369.contigs.RAST.CDS.3778